Path2Models BMID000000142283: Glutathione metabolism
Organism: Microcoleus sp. PCC 7113
16 reactions and 19 genes.
The model assigns no subsystems; reactions are grouped by the KEGG pathway of their KEGG reaction, so a group may be only a fragment of its pathway. Arrows are two-way because the pipeline did not curate directions.

1. 6-phospho-D-gluconate:NADP+ 2-oxidoreductase (decarboxylating) (MNXR2793_i), EC 1.1.1.-, 1.1.1.44
   CO(2) + D-ribulose 5-phosphate(2-) + NADPH <=> 6-phosphonatooxy-D-gluconate + NADP(+)  (intracellular)
   Genes: Mic7113_3534
   KEGG R01528

2. D-glucose-6-phosphate:NADP+ 1-oxidoreductase (MNXR2456_i), EC 1.1.1.49
   H(+) + 6-O-phosphono-D-glucono-1,5-lactone + NADPH <=> NADP(+) + beta-D-glucose 6-phosphate(2-)  (intracellular)
   Genes: Mic7113_5215
   KEGG R00835, R02736

3. Isocitrate:NADP+ oxidoreductase (decarboxylating) (MNXR31729_i), EC 1.1.1.42
   CO(2) + 2-oxoglutarate + NADPH <=> NADP(+) + isocitrate(3-)  (intracellular)
   Genes: Mic7113_4871
   KEGG R00267

4. glutathione:NADP+ oxidoreductase (MNXR2826_i), EC 1.6.4.2, 1.8.1.7
   H(+) + glutathione disulfide(2-) + NADPH <=> NADP(+) + 2 glutathione  (intracellular)
   Genes: Mic7113_5638
   KEGG R00115

5. glutathione:hydrogen-peroxide oxidoreductase (MNXR2828_i), EC 1.11.1.9
   hydrogen peroxide + 2 glutathione <=> glutathione disulfide(2-) + 2 H2O  (intracellular)
   Genes: Mic7113_0317
   KEGG R00274

6. gamma-L-glutamyl-L-cysteine:glycine ligase (ADP-forming) (MNXR2832_i), EC 6.3.2.3
   H(+) + glutathione + ADP + phosphate <=> glycine + ATP + L-gamma-glutamyl-L-cysteinate(1-)  (intracellular)
   Genes: Mic7113_4706
   KEGG R00497

7. R04951 (MNXR15854_i), EC 3.4.11.1, 3.4.11.2, 3.4.11.23, 3.4.13.-
   H2O + R-S-Cysteinylglycine <=> S-alkyl-L-cysteine + glycine  (intracellular)
   Genes: Mic7113_3292 or Mic7113_5230
   KEGG R04951

8. L-cysteinylglycine dipeptidase (MNXR718_i), EC 3.4.11.1, 3.4.11.2, 3.4.11.23, 3.4.13.-, 3.4.13.18, 3.4.13.3
   H2O + L-cysteinylglycine <=> glycine + L-cysteine zwitterion  (intracellular)
   Genes: Mic7113_3292 or Mic7113_5230
   KEGG R00899

9. glutathione gamma-glutamylaminopeptidase (MNXR31648_i), EC 2.3.2.2, 3.4.11.4, 3.4.19.13
   H2O + glutathione <=> L-cysteinylglycine + L-glutamate  (intracellular)
   Genes: Mic7113_4587 or Mic7113_4846
   KEGG R00494

10. glutathione:L-amino-acid 5-glutamyltransferase (MNXR54737_i), EC 2.3.2.2
   H(+) + an L-amino acid + glutathione <=> 5-L-glutamyl amino acid + L-cysteinylglycine  (intracellular)
   Genes: Mic7113_4587 or Mic7113_4846
   KEGG R01262

11. (5-Glutamyl)-peptide:amino-acid 5-glutamyltransferase (MNXR48635_i), EC 2.3.2.2
   H2O + R-S-Glutathione <=> H(+) + R-S-Cysteinylglycine + L-glutamate  (intracellular)
   Genes: Mic7113_4587 or Mic7113_4846
   KEGG R03916

12. 5-oxo-L-proline amidohydrolase (ATP-hydrolysing) (MNXR33124_i), EC 3.5.2.9
   2 H2O + ATP + 5-oxo-L-prolinate <=> H(+) + ADP + L-glutamate + phosphate  (intracellular)
   Genes: Mic7113_4917
   KEGG R00251

13. RX:glutathione R-transferase (MNXR51629_i), EC 2.5.1.18
   hexyl group + R-S-Glutathione <=> glutathione + RX  (intracellular)
   Genes: Mic7113_0417 or Mic7113_1979 or Mic7113_3087 or Mic7113_3287 or Mic7113_3659 or Mic7113_5384
   KEGG R03522

14. S-adenosylmethioninamine:spermidine 3-aminopropyltransferase (MNXR4895_i), EC 2.5.1.16, 2.5.1.22
   H(+) + 5'-S-methyl-5'-thioadenosine + spermine(4+) <=> spermidine(3+) + S-adenosylmethioninaminium  (intracellular)
   Genes: Mic7113_5346 or Mic7113_5774
   KEGG R02869

15. S-adenosylmethioninamine:putrescine 3-aminopropyltransferase (MNXR4892_i), EC 2.5.1.16
   H(+) + spermidine(3+) + 5'-S-methyl-5'-thioadenosine <=> putrescine + S-adenosylmethioninaminium  (intracellular)
   Genes: Mic7113_5346 or Mic7113_5774
   KEGG R01920

16. S-adenosylmethioninamine:cadaverine 3-aminopropyltransferase (MNXR60752_i), EC 2.5.1.16
   H(+) + 5'-S-methyl-5'-thioadenosine + aminopropylcadaverine <=> S-adenosylmethioninaminium + cadaverine  (intracellular)
   Genes: Mic7113_5346 or Mic7113_5774
   KEGG R08359

Genes: Mic7113_3534, Mic7113_5215, Mic7113_5346, Mic7113_5774, Mic7113_3292, Mic7113_5230, Mic7113_4587, Mic7113_4846, Mic7113_0317, Mic7113_4871, Mic7113_4706, Mic7113_4917, Mic7113_0417, Mic7113_1979, Mic7113_3087, Mic7113_3287, Mic7113_3659, Mic7113_5384, Mic7113_5638